Phospholipid Biosynthesis CL(14:1(9Z)/15:1(9Z)/15:1(11Z)/20:1(13Z)) (PW760173)

Organism: Escherichia coli
Category: Metabolic

Description:
Phospholipids are membrane components in E. coli. The major phospholipids of E. coli are phosphatidylethanolamine, phosphatidylglycerol and cardiolipin. All phospholipids contain sn-glycerol-3-phosphate esterified with fatty acids at the sn-1 and sn-2 positions. The reaction starts from a glycerone phosphate (dihydroxyacetone phosphate) produced in glycolysis. The glycerone phosphate is transformed to a sn-glycerol 3-phosphate (glycerol 3 phosphate) by NADPH driven glycerol-3-phosphate dehydrogenase. Sn-glycerol 3-phosphate is transformed to a 1-acyl-sn-glycerol 3-phosphate(1-oleyl-2-lyso-phosphatidate , 1-palmitoylglycerol 3-phosphate , 1-stearoyl-sn-glycerol 3-phosphate). This can be achieve by a sn-glycerol-3-phosphate 1-0-acyltransferase that interacts either with a long-chain acyl-CoA or with an acyl-[acp]. The 1-acyl-sn-glycerol 3-phosphate is transformed into a 1,2-diacyl-sn-glycerol 3-phosphate through a 1-acylglycerol-3-phosphate O-acyltransferase. This compound is then converted into a CPD-diacylglycerol through a CTP (phosphatidate cytididyltransferase. CPD-diacylglycerol can be transformed either to a L-1-phosphatidylserine or a L-1-phosphatidylglycerol-phosphate through a phosphatidylserine synthase or a phosphatidylglycerophosphate synthase respectively. The L-1-phosphatidylserine transforms into L-1-phosphatidylethanolamine through a phosphatidylserine decarboxylase, o the other hand L-1-phosphatidylglycerol-phosphate gets transformed into a L-1-phosphatidyl-glycerol through a phosphatidylglycerophosphatase. These 2 products combines produce a cardiolipin and a ethanolamine. The L-1 phosphatidyl-glycerol can also interact with cardiolipin synthase resulting in a glycerol and a cardiolipin.

References:
PMID 26443744